One subsystem of AGORA2 Acinetobacter baumannii OIFC032, a genome-scale metabolic model of Acinetobacter baumannii OIFC032, version 2.01: 157 reactions and 107 genes.

1. Demand for ATP, Cytosolic
   ATP + H2O → ADP + H+ + phosphate  (cytosol)

2. DNA replication
   → DNA replication  (cytosol)
   Genes: ACIN5032_RS08190 and ACIN5032_RS06215 and ACIN5032_RS05405 and ACIN5032_RS08185 and ACIN5032_RS08120 and unknown gene and (ACIN5032_RS11805 or ACIN5032_RS22335) and ACIN5032_RS21540 and ACIN5032_RS20600 and ACIN5032_RS12325 and unknown gene and ACIN5032_RS21530 and ACIN5032_RS08310 and unknown gene and ACIN5032_RS06575 and unknown gene and (ACIN5032_RS21280 or ACIN5032_RS14680) and ACIN5032_RS20960 and ACIN5032_RS06970 and ACIN5032_RS17500 and unknown gene and ACIN5032_RS21545 and ACIN5032_RS08130

3. Protein biosynthesis
   → Protein biosynthesis  (cytosol)
   Genes: ACIN5032_RS21550 and ACIN5032_RS19795 and ACIN5032_RS15300 and ACIN5032_RS18060 and ACIN5032_RS06895 and ACIN5032_RS10265 and ACIN5032_RS15720 and ACIN5032_RS19995 and (ACIN5032_RS06980 or ACIN5032_RS06985) and ACIN5032_RS17915 and ACIN5032_RS18065 and ACIN5032_RS08025 and ACIN5032_RS06625 and ACIN5032_RS19980 and ACIN5032_RS19585 and ACIN5032_RS19605 and ACIN5032_RS07420 and ACIN5032_RS07415 and ACIN5032_RS19570 and ACIN5032_RS05820 and ACIN5032_RS19470 and ACIN5032_RS06620 and ACIN5032_RS19600 and (ACIN5032_RS16685 or ACIN5032_RS06320) and unknown gene and ACIN5032_RS19590 and ACIN5032_RS18125 and ACIN5032_RS20205 and ACIN5032_RS08435 and ACIN5032_RS19575 and ACIN5032_RS19595 and ACIN5032_RS19555 and ACIN5032_RS19565 and ACIN5032_RS18310 and ACIN5032_RS16310 and ACIN5032_RS19535 and ACIN5032_RS19520 and ACIN5032_RS10650 and ACIN5032_RS09065 and ACIN5032_RS15310 and ACIN5032_RS07390 and ACIN5032_RS06175 and ACIN5032_RS19540 and ACIN5032_RS19515 and ACIN5032_RS08430 and ACIN5032_RS18315 and ACIN5032_RS19480 and ACIN5032_RS19170 and ACIN5032_RS19560 and ACIN5032_RS19495 and ACIN5032_RS05815 and ACIN5032_RS19545 and ACIN5032_RS19490 and ACIN5032_RS19550 and ACIN5032_RS05140 and ACIN5032_RS15305 and ACIN5032_RS12495 and ACIN5032_RS19525 and ACIN5032_RS19485 and ACIN5032_RS19580 and ACIN5032_RS18045 and ACIN5032_RS21420 and ACIN5032_RS07440 and ACIN5032_RS21480 and ACIN5032_RS18870 and ACIN5032_RS19800 and ACIN5032_RS05825 and ACIN5032_RS18320 and ACIN5032_RS19175 and ACIN5032_RS19510 and ACIN5032_RS07445 and ACIN5032_RS19530 and ACIN5032_RS19505 and ACIN5032_RS21770 and unknown gene and ACIN5032_RS08210 and ACIN5032_RS07480

4. RNA transcription
   → RNA transcription  (cytosol)
   Genes: ACIN5032_RS19985 and ACIN5032_RS06070 and ACIN5032_RS21555 and unknown gene and ACIN5032_RS05835 and ACIN5032_RS19475 and ACIN5032_RS16385 and ACIN5032_RS19030 and ACIN5032_RS05830 and unknown gene and ACIN5032_RS17995 and ACIN5032_RS0204580 and unknown gene

Boundary reactions, cytosol, leaves the system: 4-Hydroxy-benzyl alcohol; 5-deoxyribose; 5-Methylthio-D-ribose; S-Adenosyl-4-methylthio-2-oxobutanoate; Sodium; Biotin; 5-Deoxyadenosine; [ThiS protein].

Boundary reactions, extracellular space, both ways: 2-Hydroxyphenylacetate; 4-Aminobutanoate; 4-hydroxyphenylacetate; 7-Aminoclonazepam; Malonate; L-cysteate(1-); Acetate; Acetoacetate; Acetaldehyde; N-acetyl-D-glucosamine; Adenine; Adenosylcobalamin; 2-Oxoglutarate; D-alanine; L-alanine; L-alanyl-L-aspartate; L-alanyl-L-glutamine; L-alanyl-L-glutamate; L-alanylglycine; L-alanyl-L-histidine; L-alanyl-L-leucine; L-alanyl-L-threonine; Allantoin; 7-Amino Nitrozepam; Arbutin; L-arginine; L-aspartate; (R)-3-hydroxybutyrate; Butyrate; butanesulfonate; calcium(2+); Cob(I)alamin; Cob(II)alamin; Cadmium; L-cysteinylglycine; Chloramphenicol; Choline; Citrate; Chloride; Carbon dioxide; Co2+; cytosine; Cu2+; Clonazepam; ethanesulfonate; Ethanol; Fe2+; Fe3+; Ferrichrome; D-Fructose; Fumarate; D-Galactarate; D-Galactonate; galactitol; D-Glucosamine; glycolaldehyde; D-glucose; D-glucarate(2-); L-glutamate; Glycine; Glycyl-L-asparagine; Glycyl-L-aspartate; glycine betaine; Gly-Cys; Glycyl-L-glutamine; Glycyl-L-glutamate; Glycylleucine; Glycyl-L-methionine; Glycylphenylalanine; Glycylproline; Glycyl-L-tyrosine; proton; Water; Hexadecanoate (n-C16:0); hexanesulfonate; Hg2+; L-histidine; Hypoxanthine; L-isoleucine; Isethionic acid; potassium; D-lactate; L-lactate; L-leucine; L-lysine; L-malate; Maltose; D-Mannose; methanol; D-Methionine; L-methionine; L-methionyl-L-alanine; L-methionine-R-sulfoxide; L-Methionine Sulfoxide; magnesium; Mn2+; D-Mannitol; 3-(n-Morpholino)Propanesulfonic Acid; Menaquinone 8; methanesulfonate; Sodium; Nicotinate; Nitrosochloramphenicol; Ammonium; Nitrite; Nitrate; Nitrazepam, Benzalin, Neozepam; O2; octadecanoate (n-C18:0); Ornithine; oxalate(2-); phenylacetate; Lead; L-phenylalanine; Protoheme; keto-phenylpyruvate; hydrogenphosphate; Pimelate; (R)-Pantothenate; Diphosphate; L-proline; Riboflavin; Salicin; D-glucitol; D-serine; L-serine; sulfate; Spermidine; Succinate; Sucrose; sulfoacetate; Taurine; Thiamin; Trehalose; L-tryptophan; thiosulfate(2-); tetradecanoate (n-C14:0); L-tyrosine; uracil; L-valine; Xanthine; Zinc.

Boundary reactions, cytosol, both ways: Produced biomass; Sulfur; Thiocarboxy-[ThiS protein].

Genes: ACIN5032_RS08190, ACIN5032_RS06215, ACIN5032_RS05405, ACIN5032_RS08185, ACIN5032_RS08120, ACIN5032_RS11805, ACIN5032_RS22335, ACIN5032_RS21540, ACIN5032_RS20600, ACIN5032_RS12325, ACIN5032_RS21530, ACIN5032_RS08310, ACIN5032_RS06575, ACIN5032_RS21280, ACIN5032_RS14680, ACIN5032_RS20960, ACIN5032_RS06970, ACIN5032_RS17500, ACIN5032_RS21545, ACIN5032_RS08130, ACIN5032_RS21550, ACIN5032_RS19795, ACIN5032_RS15300, ACIN5032_RS18060, ACIN5032_RS06895, ACIN5032_RS10265, ACIN5032_RS15720, ACIN5032_RS19995, ACIN5032_RS06980, ACIN5032_RS06985, ACIN5032_RS17915, ACIN5032_RS18065, ACIN5032_RS08025, ACIN5032_RS06625, ACIN5032_RS19980, ACIN5032_RS19585, ACIN5032_RS19605, ACIN5032_RS07420, ACIN5032_RS07415, ACIN5032_RS19570, ACIN5032_RS05820, ACIN5032_RS19470, ACIN5032_RS06620, ACIN5032_RS19600, ACIN5032_RS16685, ACIN5032_RS06320, ACIN5032_RS19590, ACIN5032_RS18125, ACIN5032_RS20205, ACIN5032_RS08435, ACIN5032_RS19575, ACIN5032_RS19595, ACIN5032_RS19555, ACIN5032_RS19565, ACIN5032_RS18310, ACIN5032_RS16310, ACIN5032_RS19535, ACIN5032_RS19520, ACIN5032_RS10650, ACIN5032_RS09065, ACIN5032_RS15310, ACIN5032_RS07390, ACIN5032_RS06175, ACIN5032_RS19540, ACIN5032_RS19515, ACIN5032_RS08430, ACIN5032_RS18315, ACIN5032_RS19480, ACIN5032_RS19170, ACIN5032_RS19560, ACIN5032_RS19495, ACIN5032_RS05815, ACIN5032_RS19545, ACIN5032_RS19490, ACIN5032_RS19550, ACIN5032_RS05140, ACIN5032_RS15305, ACIN5032_RS12495, ACIN5032_RS19525, ACIN5032_RS19485, ACIN5032_RS19580, ACIN5032_RS18045, ACIN5032_RS21420, ACIN5032_RS07440, ACIN5032_RS21480, ACIN5032_RS18870, ACIN5032_RS19800, ACIN5032_RS05825, ACIN5032_RS18320, ACIN5032_RS19175, ACIN5032_RS19510, ACIN5032_RS07445, ACIN5032_RS19530, ACIN5032_RS19505, ACIN5032_RS21770, ACIN5032_RS08210, ACIN5032_RS07480, ACIN5032_RS19985, ACIN5032_RS06070, ACIN5032_RS21555, ACIN5032_RS05835, ACIN5032_RS19475, ACIN5032_RS16385, ACIN5032_RS19030, ACIN5032_RS05830, ACIN5032_RS17995, ACIN5032_RS0204580

Subsystem: Exchange/demand reaction